One subsystem of Model Exported from COBRA Toolbox (hongzhonglu/yeast_GEM_multi_omics_analysis), a genome-scale metabolic model of Saccharomyces cerevisiae S288C: 34 reactions.

1. ergosterol transport
   ergosterol (s_0666) ⇌ ergosterol (s_0669)  (cytoplasm)

2. H+ diffusion
   H+ (s_0794) ⇌ H+ (s_0798)  (cytoplasm)

3. coenzyme A: cytoplasm to LP
   coenzyme A (s_0529) ⇌ coenzyme A (s_0531)  (cytoplasm)
   Note: MetaNetX ID curated (PR #220)

4. hexadecanoate (n-C16:0) transport, cytoplasm-lipid particle
   palmitate (s_1286) ⇌ palmitate (s_2846)  (cytoplasm)

5. hexadecenoate (n-C16:1) transport, cytoplasm-lipid particle
   palmitoleate (s_1293) ⇌ palmitoleate (s_2848)  (cytoplasm)

6. octadecanoate (n-C18:0) transport, cytoplasm-lipid particle
   stearate (s_1449) ⇌ stearate (s_2850)  (cytoplasm)

7. octadecenoate (n-C18:1) transport, cytoplasm-lipid particle
   oleate (s_1260) ⇌ oleate (s_2852)  (cytoplasm)

8. lauroyl-CoA transport, cytoplasm-lipid particle
   lauroyl-CoA (s_1073) ⇌ lauroyl-CoA (s_2843)  (cytoplasm)

9. myristoyl-CoA transport, cytoplasm-lipid particle
   myristoyl-CoA (s_1176) ⇌ myristoyl-CoA (s_2845)  (cytoplasm)

10. palmitoyl-CoA transport, cytoplasm-lipid particle
   palmitoyl-CoA (s_1302) ⇌ palmitoyl-CoA (s_2847)  (cytoplasm)

11. palmitoleoyl-CoA transport, cytoplasm-lipid particle
   palmitoleoyl-CoA(4-) (s_2877) ⇌ palmitoleoyl-CoA(4-) (s_2849)  (cytoplasm)

12. stearoyl-CoA transport, cytoplasm-lipid particle
   stearoyl-CoA (s_1454) ⇌ stearoyl-CoA (s_2851)  (cytoplasm)

13. oleoyl-CoA transport, cytoplasm-lipid particle
   oleoyl-CoA (s_1262) ⇌ oleoyl-CoA (s_2853)  (cytoplasm)

14. glycerol 3-phosphate transport, cytoplasm-lipid particle
   glycerol 3-phosphate (s_0767) ⇌ glycerol 3-phosphate (s_0769)  (cytoplasm)

15. dihydroxyacetone phosphate transport, cytoplasm-lipid particle
   dihydroxyacetone phosphate (s_0629) ⇌ dihydroxyacetone phosphate (s_0631)  (cytoplasm)

16. NADPH transport, cytoplasm-lipid particle
   NADPH (s_1212) ⇌ NADPH (s_2952)  (cytoplasm)

17. NADP(+) transport, cytoplasm-lipid particle
   NADP(+) (s_1207) ⇌ NADP(+) (s_2953)  (cytoplasm)

18. ATP transport, cytoplasm-lipid particle
   ATP (s_0434) ⇌ ATP (s_2840)  (cytoplasm)

19. AMP transport, cytoplasm-lipid particle
   AMP (s_0423) ⇌ AMP (s_2842)  (cytoplasm)

20. diphosphate transport, cytoplasm-lipid particle
   diphosphate (s_0633) ⇌ diphosphate (s_0635)  (cytoplasm)

21. diglyceride (1-16:0, 2-16:1) transport, cytoplasm-lipid particle
   diglyceride (1-16:0, 2-16:1) (s_3497) ⇌ diglyceride (1-16:0, 2-16:1) (s_3043)  (cytoplasm)

22. diglyceride (1-16:1, 2-16:1) transport, cytoplasm-lipid particle
   diglyceride (1-16:1, 2-16:1) (s_3500) ⇌ diglyceride (1-16:1, 2-16:1) (s_3047)  (cytoplasm)

23. diglyceride (1-18:0, 2-16:1) transport, cytoplasm-lipid particle
   diglyceride (1-18:0, 2-16:1) (s_3502) ⇌ diglyceride (1-18:0, 2-16:1) (s_3051)  (cytoplasm)

24. diglyceride (1-18:1, 2-16:1) transport, cytoplasm-lipid particle
   diglyceride (1-18:1, 2-16:1) (s_3504) ⇌ diglyceride (1-18:1, 2-16:1) (s_3055)  (cytoplasm)

25. diglyceride (1-16:0, 2-18:1) transport, cytoplasm-lipid particle
   diglyceride (1-16:0, 2-18:1) (s_3506) ⇌ diglyceride (1-16:0, 2-18:1) (s_3045)  (cytoplasm)

26. diglyceride (1-16:1, 2-18:1) transport, cytoplasm-lipid particle
   diglyceride (1-16:1, 2-18:1) (s_3508) ⇌ diglyceride (1-16:1, 2-18:1) (s_3049)  (cytoplasm)

27. diglyceride (1-18:0, 2-18:1) transport, cytoplasm-lipid particle
   diglyceride (1-18:0, 2-18:1) (s_3510) ⇌ diglyceride (1-18:0, 2-18:1) (s_3053)  (cytoplasm)

28. diglyceride (1-18:1, 2-18:1) transport, cytoplasm-lipid particle
   diglyceride (1-18:1, 2-18:1) (s_3512) ⇌ diglyceride (1-18:1, 2-18:1) (s_3057)  (cytoplasm)

29. H2O transport, cytoplasm-lipid particle
   H2O (s_0803) ⇌ H2O (s_3657)  (cytoplasm)

30. glycerol transport, lipid particle-cytoplasm
   glycerol (s_3684) ⇌ glycerol (s_0765)  (cytoplasm)

31. docosanoyl-CoA transport, lipid particle-cytoplasm
   docosanoyl-CoA (s_2872) ⇌ docosanoyl-CoA (s_2880)  (cytoplasm)

32. tetracosanoyl-CoA transport, lipid particle-cytoplasm
   tetracosanoyl-CoA (s_2874) ⇌ tetracosanoyl-CoA (s_1479)  (cytoplasm)

33. hexacosanoyl-CoA transport, lipid particle-cytoplasm
   hexacosanoyl-CoA (s_2876) ⇌ hexacosanoyl-CoA (s_0816)  (cytoplasm)

34. farnesyl diphosphate transport
   farnesyl diphosphate (s_0190) ⇌ farnesyl diphosphate (s_0692)  (cytoplasm)

Subsystem: Transport [c, lp]